Path2Models BMID000000141415: Valine, leucine and isoleucine biosynthesis
Organism: Vibrio harveyi (strain ATCC BAA-1116 / BB120)
24 reactions and 27 genes.
The model assigns no subsystems; reactions are grouped by the KEGG pathway of their KEGG reaction, so a group may be only a fragment of its pathway. Arrows are two-way because the pipeline did not curate directions.

1. R03898, EC 4.2.1.35
   H2O + citraconate(2-) <=> D-erythro-3-methylmalate(2-)  (intracellular)
   Genes: VIBHAR_00814 or VIBHAR_00815

2. (2R,3S)-3-methylmalate:NAD+ oxidoreductase, EC 1.1.1.85, 1.1.1.n5
   NADH(2-) + CO(2) + 2-oxobutanoate <=> D-erythro-3-methylmalate(2-) + NAD(+)  (intracellular)
   Genes: VIBHAR_00816

3. 3-Isopropylmalate:NAD+ oxidoreductase, EC 1.1.1.85
   H(+) + NADH(2-) + (2S)-2-isopropyl-3-oxosuccinate(2-) <=> NAD(+) + (2R,3S)-3-isopropylmalate(2-)  (intracellular)
   Genes: VIBHAR_00816

4. 3-Isopropylmalate hydro-lyase, EC 4.2.1.33
   (2R,3S)-3-isopropylmalate(2-) <=> 2-isopropylmaleate(2-) + H2O  (intracellular)
   Genes: VIBHAR_00814 or VIBHAR_00815 or MetaCyc_GJCH_806_MONOMER or MetaCyc_GJCH_807_MONOMER

5. 2-Isopropylmalate hydro-lyase, EC 4.2.1.33
   (2S)-2-isopropylmalate(2-) <=> 2-isopropylmaleate(2-) + H2O  (intracellular)
   Genes: VIBHAR_00814 or VIBHAR_00815

6. L-leucine:NAD+ oxidoreductase (deaminating), EC 1.4.1.9
   H(+) + NADH(2-) + NH4(+) + 4-methyl-2-oxopentanoate <=> L-leucine zwitterion + H2O + NAD(+)  (intracellular)
   Genes: VIBHAR_00412

7. L-Leucine:2-oxoglutarate aminotransferase, EC 2.6.1.42, 2.6.1.6, 2.6.1.67
   4-methyl-2-oxopentanoate + L-glutamate <=> L-leucine zwitterion + 2-oxoglutarate  (intracellular)
   Genes: VIBHAR_00412 or MetaCyc_GJCH_405_MONOMER

8. L-Valine:2-oxoglutarate aminotransferase, EC 2.6.1.42, 2.6.1.6
   3-methyl-2-oxobutanoate + L-glutamate <=> L-valine zwitterion + 2-oxoglutarate  (intracellular)
   Genes: VIBHAR_00412 or VIBHAR_00447 or VIBHAR_01427 or MetaCyc_GJCH_405_MONOMER

9. L-Isoleucine:2-oxoglutarate aminotransferase, EC 2.6.1.42, 2.6.1.67
   2-oxoglutarate + L-isoleucine zwitterion <=> (S)-3-methyl-2-oxovalerate + L-glutamate  (intracellular)
   Genes: VIBHAR_00412 or MetaCyc_GJCH_405_MONOMER

10. (R)-2,3-Dihydroxy-3-methylpentanoate hydro-lyase, EC 4.2.1.9
   H2O + (S)-3-methyl-2-oxovalerate <=> (2R,3R)-2,3-dihydroxy-3-methylpentanoate  (intracellular)
   Genes: VIBHAR_00413 or MetaCyc_GJCH_406_MONOMER

11. (R)-2,3-Dihydroxy-3-methylpentanoate:NADP+ oxidoreductase (isomerizing), EC 1.1.1.86
   H(+) + (R)-3-hydroxy-3-methyl-2-oxopentanoate + NADPH <=> (2R,3R)-2,3-dihydroxy-3-methylpentanoate + NADP(+)  (intracellular)
   Genes: VIBHAR_00478

12. (R)-2,3-Dihydroxy-3-methylbutanoate:NADP+ oxidoreductase (isomerizing), EC 1.1.1.86
   H(+) + 3-hydroxy-3-methyl-2-oxobutanoate + NADPH <=> NADP(+) + 2,3-dihydroxy-3-methylbutanoate  (intracellular)
   Genes: VIBHAR_00478

13. 2,3-Dihydroxy-3-methylbutanoate hydro-lyase, EC 4.2.1.9
   2,3-dihydroxy-3-methylbutanoate <=> H2O + 3-methyl-2-oxobutanoate  (intracellular)
   Genes: VIBHAR_00413 or MetaCyc_GJCH_406_MONOMER

14. acetyl-CoA:3-methyl-2-oxobutanoate C-acetyltransferase (thioester-hydrolysing, carboxymethyl-forming), EC 2.3.3.13, 4.1.3.12
   H2O + acetyl-CoA(4-) + 3-methyl-2-oxobutanoate <=> H(+) + CoA + (2S)-2-isopropylmalate(2-)  (intracellular)
   Genes: VIBHAR_00817 or MetaCyc_GJCH_809_MONOMER

15. L-Valine:pyruvate aminotransferase, EC 2.6.1.66
   3-methyl-2-oxobutanoate + L-alanine zwitterion <=> L-valine zwitterion + pyruvate  (intracellular)
   Genes: VIBHAR_00447 or VIBHAR_01427 or VIBHAR_00412 or MetaCyc_GJCH_440_MONOMER

16. pyruvate:2-oxobutanoate acetaldehydetransferase (decarboxylating), EC 2.2.1.6, 4.1.3.18
   H(+) + 2-oxobutanoate + pyruvate <=> (S)-2-hydroxy-2-ethyl-3-oxobutanoate + CO(2)  (intracellular)
   Genes: VIBHAR_00410 or VIBHAR_00411 or VIBHAR_00825 or VIBHAR_00826 or MetaCyc_GJCH_403_MONOMER or MetaCyc_GJCH_404_MONOMER or MetaCyc_GJCH_817_MONOMER or MetaCyc_GJCH_818_MONOMER

17. (S)-2-Aceto-2-hydroxybutanoate:NADP+ oxidoreductase (isomerizing), EC 1.1.1.86, 5.4.99.3
   (S)-2-hydroxy-2-ethyl-3-oxobutanoate <=> (R)-3-hydroxy-3-methyl-2-oxopentanoate  (intracellular)
   Genes: VIBHAR_00478

18. pyruvate:pyruvate acetaldehydetransferase (decarboxylating), EC 2.2.1.6, 4.1.3.18
   H(+) + 2 pyruvate <=> CO(2) + 2-acetyllactate  (intracellular)
   Genes: VIBHAR_00410 or VIBHAR_00411 or VIBHAR_00825 or VIBHAR_00826 or MetaCyc_GJCH_403_MONOMER or MetaCyc_GJCH_404_MONOMER or MetaCyc_GJCH_817_MONOMER or MetaCyc_GJCH_818_MONOMER

19. 2-Acetolactate methylmutase, EC 1.1.1.86, 5.4.99.3
   3-hydroxy-3-methyl-2-oxobutanoate <=> 2-acetyllactate  (intracellular)
   Genes: VIBHAR_00478

20. R01652, EC 1.1.1.85
   H(+) + (2S)-2-isopropyl-3-oxosuccinate(2-) <=> CO(2) + 4-methyl-2-oxopentanoate  (intracellular)
   Genes: VIBHAR_00816

21. L-Valine:NAD+ oxidoreductase(deaminating), EC 1.4.1.23, 1.4.1.9
   H(+) + NADH(2-) + NH4(+) + 3-methyl-2-oxobutanoate <=> L-valine zwitterion + H2O + NAD(+)  (intracellular)
   Genes: VIBHAR_00412 or VIBHAR_00447 or VIBHAR_01427

22. L-Isoleucine:NAD+ oxidoreductase(deaminating), EC 1.4.1.9
   H2O + L-isoleucine zwitterion + NAD(+) <=> H(+) + NADH(2-) + NH4(+) + (S)-3-methyl-2-oxovalerate  (intracellular)
   Genes: VIBHAR_00412

23. L-threonine ammonia-lyase (2-oxobutanoate-forming), EC 4.3.1.19
   NH4(+) + 2-oxobutanoate <=> L-threonine zwitterion  (intracellular)
   Genes: VIBHAR_00414 or MetaCyc_GJCH_3885_MONOMER or MetaCyc_GJCH_407_MONOMER or MetaCyc_GJCH_1898_MONOMER

24. (R)-2-Methylmalate hydro-lyase, EC 4.2.1.35
   H2O + citraconate(2-) <=> D-citramalate(2-)  (intracellular)
   Genes: VIBHAR_00814 or VIBHAR_00815